Transport, Outer Membrane Porin in an organism or community that the file does not name
Subsystem of lane121s003980_megahit (franciscozorrilla/soil_auxo), a genome-scale metabolic model of an organism or community that the file does not name. It holds 91 reactions and 1 gene.
The model file names no subsystems; reactions are grouped by the subsystem or pathway that their identifiers have in BiGG, VMH, KEGG or MetaCyc, so a group may be only a fragment of its pathway.

1. 23cAMP transport via diffusion (extracellular to periplasm)
   2',3'-Cyclic AMP [extracellular space] ⇌ 2',3'-Cyclic AMP [periplasm]
   MetaNetX MNXR94718

2. 23cCMP transport via diffusion (extracellular to periplasm)
   2',3'-Cyclic CMP [extracellular space] ⇌ 2',3'-Cyclic CMP [periplasm]
   MetaNetX MNXR94720

3. 23cGMP transport via diffusion (extracellular to periplasm)
   2',3'-Cyclic GMP [extracellular space] ⇌ 2',3'-Cyclic GMP [periplasm]
   MetaNetX MNXR94721

4. 23cUMP transport via diffusion (extracellular to periplasm)
   2',3'-Cyclic UMP [extracellular space] ⇌ 2',3'-Cyclic UMP [periplasm]
   MetaNetX MNXR94726

5. LalaDgluMdap (tripeptide) transport via diffusion (extracellular to periplasm)
   L-alanine-D-glutamate-meso-2,6-diaminoheptanedioate [extracellular space] ⇌ L-alanine-D-glutamate-meso-2,6-diaminoheptanedioate [periplasm]
   MetaNetX MNXR94971

6. N-Acetyl-D-glucosamine transport via diffusion (extracellular to periplasm)
   N-Acetyl-D-glucosamine [extracellular space] ⇌ N-Acetyl-D-glucosamine [periplasm]
   MetaNetX MNXR95252

7. Acetate transport via diffusion (extracellular to periplasm)
   Acetate [extracellular space] ⇌ Acetate [periplasm]
   Genes: k141_91_flag_0_multi_246_0000_len_229253_219
   Rhea 27814, 27815; MetaNetX MNXR95431

8. L-alanine transport via diffusion (extracellular to periplasm)
   L-Alanine [extracellular space] ⇌ L-Alanine [periplasm]
   MetaNetX MNXR95706

9. GlcNAc-anhMurNAc transport via diffusion (extracellular to periplasm)
   N-Acetyl-D-glucosamine(anhydrous)N-Acetylmuramic acid [extracellular space] ⇌ N-Acetyl-D-glucosamine(anhydrous)N-Acetylmuramic acid [periplasm]
   MetaNetX MNXR95839

10. L-arginine transport via diffusion (extracellular to periplasm)
   L-Arginine [extracellular space] ⇌ L-Arginine [periplasm]
   Rhea 32143, 32144; MetaNetX MNXR95951

11. Arsenite transport via diffusion (extracellular to periplasm)
   Arsenite [extracellular space] ⇌ Arsenite [periplasm]
   MetaNetX MNXR96073

12. Beta-alanine transport via diffusion (extracellular to periplasm)
   Beta-Alanine [extracellular space] ⇌ Beta-Alanine [periplasm]
   MetaNetX MNXR95682

13. Butyrate transport via diffusion (extracellular to periplasm)
   Butyrate (n-C4:0) [extracellular space] ⇌ Butyrate (n-C4:0) [periplasm]
   Genes: k141_91_flag_0_multi_246_0000_len_229253_219
   MetaNetX MNXR96352

14. Calcium (Ca+2) transport via diffusion (extracellular to periplasm), EC 3.6.3.8
   Calcium [extracellular space] ⇌ Calcium [periplasm]
   Genes: k141_91_flag_0_multi_246_0000_len_229253_219
   Rhea 29671, 29672; MetaNetX MNXR96436

15. Cadmium (Cd+2) transport via diffusion (extracellular to periplasm)
   Cadmium [extracellular space] ⇌ Cadmium [periplasm]
   Genes: k141_91_flag_0_multi_246_0000_len_229253_219
   Rhea 28707, 28708; MetaNetX MNXR96499

16. Chloride (Cl-1) transport via diffusion (extracellular to periplasm)
   Chloride [extracellular space] ⇌ Chloride [periplasm]
   Genes: k141_91_flag_0_multi_246_0000_len_229253_219
   Rhea 29823, 29824; MetaNetX MNXR96797

17. CO2 transport via diffusion (extracellular to periplasm)
   CO2 [extracellular space] ⇌ CO2 [periplasm]
   Genes: k141_91_flag_0_multi_246_0000_len_229253_219 (can also be spontaneous)
   MetaNetX MNXR96810

18. Cobalt (Co+2) transport via diffusion (extracellular to periplasm)
   Co2+ [extracellular space] ⇌ Co2+ [periplasm]
   Genes: k141_91_flag_0_multi_246_0000_len_229253_219
   Rhea 28578, 28579; MetaNetX MNXR96821

19. Copper (Cu+2) transport via diffusion (extracellular to periplasm)
   Copper [extracellular space] ⇌ Copper [periplasm]
   Genes: k141_91_flag_0_multi_246_0000_len_229253_219
   Rhea 28703, 28704; MetaNetX MNXR96951

20. Copper (Cu+1) transport via diffusion (extracellular to periplasm)
   Cu+ [extracellular space] ⇌ Cu+ [periplasm]
   Genes: k141_91_flag_0_multi_246_0000_len_229253_219
   MetaNetX MNXR96954

21. Cyanide transport via diffusion (extracellular to periplasm)
   Hydrogen cyanide [extracellular space] ⇌ Hydrogen cyanide [periplasm]
   MetaNetX MNXR96957

22. L-cysteine transport via diffusion (extracellular to periplasm)
   L-Cysteine [extracellular space] ⇌ L-Cysteine [periplasm]
   Rhea 29655, 29656; MetaNetX MNXR97029

23. Decanoate transport via diffusion (extracellular to periplasm)
   Decanoate (n-C10:0) [extracellular space] ⇌ Decanoate (n-C10:0) [periplasm]
   MetaNetX MNXR97181

24. D-serine transport via diffusion (extracellular to periplasm)
   D-Serine [extracellular space] ⇌ D-Serine [periplasm]
   Rhea 29455, 29456; MetaNetX MNXR97799

25. D-lactate transport via diffusion (extracellular to periplasm)
   D-Lactate [extracellular space] ⇌ D-Lactate [periplasm]
   MetaNetX MNXR97840

26. Ethanol transport via diffusion (extracellular to periplasm)
   Ethanol [extracellular space] ⇌ Ethanol [periplasm]
   Genes: k141_91_flag_0_multi_246_0000_len_229253_219
   Rhea 35267, 35268; MetaNetX MNXR97980

27. Iron (II) transport via diffusion (extracellular to periplasm)
   Fe2+ [extracellular space] ⇌ Fe2+ [periplasm]
   Genes: k141_91_flag_0_multi_246_0000_len_229253_219
   Rhea 28486, 28487; MetaNetX MNXR99505

28. Iron (III) transport via diffusion (extracellular to periplasm)
   Iron (Fe3+) [extracellular space] ⇌ Iron (Fe3+) [periplasm]
   Genes: k141_91_flag_0_multi_246_0000_len_229253_219
   Rhea 34971, 34972; MetaNetX MNXR99522

29. Formate transport via diffusion (extracellular to periplasm)
   Formate [extracellular space] ⇌ Formate [periplasm]
   Genes: k141_91_flag_0_multi_246_0000_len_229253_219
   Rhea 29679, 29680; MetaNetX MNXR99620

30. D-fructose transport via diffusion (extracellular to periplasm)
   D-Fructose [extracellular space] ⇌ D-Fructose [periplasm]
   MetaNetX MNXR99663

31. Glycero-3-phosphocholine transport via diffusion (extracellular to periplasm)
   Sn-Glycero-3-phosphocholine [extracellular space] ⇌ Sn-Glycero-3-phosphocholine [periplasm]
   Rhea 32911, 32912; MetaNetX MNXR99874

32. Glycero-3-phosphoethanolamine transport via diffusion (extracellular to periplasm)
   Sn-Glycero-3-phosphoethanolamine [extracellular space] ⇌ Sn-Glycero-3-phosphoethanolamine [periplasm]
   MetaNetX MNXR99884

33. Glycerophoglycerol transport via diffusion (extracellular to periplasm)
   Glycerophosphoglycerol [extracellular space] ⇌ Glycerophosphoglycerol [periplasm]
   MetaNetX MNXR99886

34. D-glucuronat transport via diffusion (extracellular to periplasm)
   D-Glucuronate [extracellular space] ⇌ D-Glucuronate [periplasm]
   Genes: k141_91_flag_0_multi_246_0000_len_229253_219
   MetaNetX MNXR100235

35. L-glutamine transport via diffusion (extracellular to periplasm)
   L-Glutamine [extracellular space] ⇌ L-Glutamine [periplasm]
   MetaNetX MNXR100259

36. L-glutamate transport via diffusion (extracellular to periplasm)
   L-Glutamate [extracellular space] ⇌ L-Glutamate [periplasm]
   MetaNetX MNXR100301

37. Glycine betaine transport via diffusion (extracellular to periplasm)
   Glycine betaine [extracellular space] ⇌ Glycine betaine [periplasm]
   Rhea 28943, 28944; MetaNetX MNXR100317

38. Glycerol-3-phosphate transport via diffusion (extracellular to periplasm)
   Glycerol 3-phosphate [extracellular space] ⇌ Glycerol 3-phosphate [periplasm]
   Rhea 34967, 34968; MetaNetX MNXR100308

39. Glycolate transport via diffusion (extracellular to periplasm)
   Glycolate [extracellular space] ⇌ Glycolate [periplasm]
   Rhea 29447, 29448; MetaNetX MNXR100333

40. Glycerol transport via diffusion (extracellular to periplasm)
   Glycerol [extracellular space] ⇌ Glycerol [periplasm]
   Genes: k141_91_flag_0_multi_246_0000_len_229253_219
   Rhea 29675, 29676; MetaNetX MNXR100343

41. Glycine transport via diffusion (extracellular to periplasm)
   Glycine [extracellular space] ⇌ Glycine [periplasm]
   MetaNetX MNXR100371

42. Guanosine transport via diffusion (extracellular to periplasm)
   Guanosine [extracellular space] ⇌ Guanosine [periplasm]
   MetaNetX MNXR100433

43. H2O transport via diffusion (extracellular to periplasm)
   H2O [extracellular space] ⇌ H2O [periplasm]
   Genes: k141_91_flag_0_multi_246_0000_len_229253_219 (can also be spontaneous)
   Rhea 29667, 29668; MetaNetX MNXR98641

44. Hydrogen transport via diffusion (extracellular to periplasm)
   Hydrogen [extracellular space] ⇌ Hydrogen [periplasm]
   Genes: k141_91_flag_0_multi_246_0000_len_229253_219
   MetaNetX MNXR100495

45. Mercury (Hg+2) transport via diffusion (extracellular to periplasm)
   Mercury charged 2 [extracellular space] ⇌ Mercury charged 2 [periplasm]
   Rhea 32815, 32816; MetaNetX MNXR100625

46. L-histidine transport via diffusion (extracellular to periplasm)
   L-Histidine [extracellular space] ⇌ L-Histidine [periplasm]
   MetaNetX MNXR100649

47. Hexanoate transport via diffusion (extracellular to periplasm)
   Hexanoate (n-C6:0) [extracellular space] ⇌ Hexanoate (n-C6:0) [periplasm]
   MetaNetX MNXR100750

48. Hypoxanthine transport via diffusion (extracellular to periplasm)
   Hypoxanthine [extracellular space] ⇌ Hypoxanthine [periplasm]
   Genes: k141_91_flag_0_multi_246_0000_len_229253_219
   MetaNetX MNXR100749

49. Proton transport via diffusion (extracellular to periplasm)
   H+ [extracellular space] ⇌ H+ [periplasm]
   Genes: k141_91_flag_0_multi_246_0000_len_229253_219
   Rhea 34979, 34980; MetaNetX MNXR100765

50. L-isoleucine transport via diffusion (extracellular to periplasm)
   L-Isoleucine [extracellular space] ⇌ L-Isoleucine [periplasm]
   Genes: k141_91_flag_0_multi_246_0000_len_229253_219
   MetaNetX MNXR100824

51. Potassium transport via diffusion (extracellular to periplasm)
   Potassium [extracellular space] ⇌ Potassium [periplasm]
   Genes: k141_91_flag_0_multi_246_0000_len_229253_219
   Rhea 29463, 29464; MetaNetX MNXR100950

52. L-alanyl-L-glutamate transport via diffusion (extracellular to periplasm)
   L-alanine-L-glutamate [extracellular space] ⇌ L-alanine-L-glutamate [periplasm]
   Rhea 35135, 35136; MetaNetX MNXR101005

53. L-leucine transport via diffusion (extracellular to periplasm)
   L-Leucine [extracellular space] ⇌ L-Leucine [periplasm]
   Genes: k141_91_flag_0_multi_246_0000_len_229253_219
   MetaNetX MNXR101057

54. L-lysine transport via diffusion (extracellular to periplasm)
   L-Lysine [extracellular space] ⇌ L-Lysine [periplasm]
   Genes: k141_91_flag_0_multi_246_0000_len_229253_219
   MetaNetX MNXR101269

55. L-lactate transport via diffusion (extracellular to periplasm)
   L-Lactate [extracellular space] ⇌ L-Lactate [periplasm]
   Rhea 34987, 34988; MetaNetX MNXR100999

56. Methanol transport via diffusion (extracellular to periplasm)
   Methanol [extracellular space] ⇌ Methanol [periplasm]
   Genes: k141_91_flag_0_multi_246_0000_len_229253_219 (can also be spontaneous)
   Rhea 34871, 34872; MetaNetX MNXR101464

57. L-methionine transport via diffusion (extracellular to periplasm)
   L-Methionine [extracellular space] ⇌ L-Methionine [periplasm]
   MetaNetX MNXR101493

58. Magnesium (Mg+2) transport via diffusion (extracellular to periplasm)
   Magnesium [extracellular space] ⇌ Magnesium [periplasm]
   Genes: k141_91_flag_0_multi_246_0000_len_229253_219
   Rhea 29827, 29828; MetaNetX MNXR101507

59. Manganese (Mn+2) transport via diffusion (extracellular to periplasm)
   Manganese [extracellular space] ⇌ Manganese [periplasm]
   Genes: k141_91_flag_0_multi_246_0000_len_229253_219
   Rhea 28699, 28700; MetaNetX MNXR101670

60. Molybdate transport via diffusion (extracellular to periplasm)
   Molybdate [extracellular space] ⇌ Molybdate [periplasm]
   Genes: k141_91_flag_0_multi_246_0000_len_229253_219
   Rhea 34907, 34908; MetaNetX MNXR101690

61. Methanesulfonate transport via diffusion (extracellular to periplasm)
   Methanesulfonate [extracellular space] ⇌ Methanesulfonate [periplasm]
   Genes: k141_91_flag_0_multi_246_0000_len_229253_219
   MetaNetX MNXR101742

62. Sodium transport via diffusion (extracellular to periplasm)
   Sodium [extracellular space] ⇌ Sodium [periplasm]
   Genes: k141_91_flag_0_multi_246_0000_len_229253_219
   Rhea 34963, 34964; MetaNetX MNXR101804

63. Ammonia transport via diffusion (extracellular to periplasm)
   Ammonium [extracellular space] ⇌ Ammonium [periplasm]
   Genes: k141_91_flag_0_multi_246_0000_len_229253_219 (can also be spontaneous)
   Rhea 28747, 28748; MetaNetX MNXR101950

64. Nickel transport via diffusion (extracellular to periplasm)
   Nickel [extracellular space] ⇌ Nickel [periplasm]
   Genes: k141_91_flag_0_multi_246_0000_len_229253_219
   Rhea 29831, 29832; MetaNetX MNXR101958

65. Nitrite transport via diffusion (extracellular to periplasm)
   Nitrite [extracellular space] ⇌ Nitrite [periplasm]
   Genes: k141_91_flag_0_multi_246_0000_len_229253_219
   Rhea 28983, 28984; MetaNetX MNXR101912

66. Nitrate transport via diffusion (extracellular to periplasm)
   Nitrate [extracellular space] ⇌ Nitrate [periplasm]
   Genes: k141_91_flag_0_multi_246_0000_len_229253_219
   Rhea 34923, 34924; MetaNetX MNXR101992

67. Oxygen transport via diffusion (extracellular to periplasm)
   O2 [extracellular space] ⇌ O2 [periplasm]
   Genes: none (spontaneous)
   MetaNetX MNXR102090

68. Octanoate transport via diffusion (extracellular to periplasm)
   Octanoate (n-C8:0) [extracellular space] ⇌ Octanoate (n-C8:0) [periplasm]
   Rhea 29759, 29760; MetaNetX MNXR99126

69. Ornithine transport via diffusion (extracellular to periplasm)
   Ornithine [extracellular space] ⇌ Ornithine [periplasm]
   MetaNetX MNXR102223

70. Phosphate transport via diffusion (extracellular to periplasm)
   Phosphate [extracellular space] ⇌ Phosphate [periplasm]
   Genes: k141_91_flag_0_multi_246_0000_len_229253_219
   Rhea 32823, 32824; MetaNetX MNXR102871

71. Pantothenate transport via diffusion (extracellular to periplasm)
   (R)-Pantothenate [extracellular space] ⇌ (R)-Pantothenate [periplasm]
   Rhea 34975, 34976; MetaNetX MNXR103051

72. Propionate transport via diffusion
   Propionate (n-C3:0) [extracellular space] ⇌ Propionate (n-C3:0) [periplasm]
   Genes: k141_91_flag_0_multi_246_0000_len_229253_219
   MetaNetX MNXR103094

73. L-Prolinylglycine transport via diffusion (extracellular to periplasm)
   L-Prolinylglycine [extracellular space] ⇌ L-Prolinylglycine [periplasm]
   MetaNetX MNXR103191

74. Putrescine transport via diffusion (extracellular to periplasm)
   Putrescine [extracellular space] ⇌ Putrescine [periplasm]
   MetaNetX MNXR103339

75. Pyruvate transport via diffusion (extracellular to periplasm)
   Pyruvate [extracellular space] ⇌ Pyruvate [periplasm]
   Genes: k141_91_flag_0_multi_246_0000_len_229253_219
   MetaNetX MNXR103384

76. Ribose transport via diffusion (extracellular to periplasm)
   D-Ribose [extracellular space] ⇌ D-Ribose [periplasm]
   MetaNetX MNXR104036

77. Selenate transport via diffusion (extracellular to periplasm)
   Selenate [extracellular space] ⇌ Selenate [periplasm]
   Rhea 34887, 34888; MetaNetX MNXR104327

78. L-serine transport via diffusion (extracellular to periplasm)
   L-Serine [extracellular space] ⇌ L-Serine [periplasm]
   Rhea 35031, 35032; MetaNetX MNXR104354

79. Shikimate transport via diffusion (extracellular to periplasm)
   Shikimate [extracellular space] ⇌ Shikimate [periplasm]
   MetaNetX MNXR104394

80. Selenite transport via diffusion (extracellular to periplasm)
   Selenite [extracellular space] ⇌ Selenite [periplasm]
   Rhea 34891, 34892; MetaNetX MNXR104325

81. Sulfite transport via diffusion (extracellular to periplasm)
   Sulfite [extracellular space] ⇌ Sulfite [periplasm]
   Genes: k141_91_flag_0_multi_246_0000_len_229253_219
   MetaNetX MNXR104460

82. Sulfate transport via diffusion (extracellular to periplasm)
   Sulfate [extracellular space] ⇌ Sulfate [periplasm]
   Genes: k141_91_flag_0_multi_246_0000_len_229253_219
   Rhea 34983, 34984; MetaNetX MNXR104469

83. D-tartrate transport via diffusion (extracellular to periplasm)
   D-tartrate [extracellular space] ⇌ D-tartrate [periplasm]
   Rhea 35199, 35200; MetaNetX MNXR104722

84. Thiocyanate transport via diffusion (extracellular to periplasm)
   Thiocyanate [extracellular space] ⇌ Thiocyanate [periplasm]
   MetaNetX MNXR104749

85. Thymidine transport via diffusion (extracellular to periplasm)
   Thymidine [extracellular space] ⇌ Thymidine [periplasm]
   MetaNetX MNXR104821

86. Thiamine transport via diffusion (extracellular to periplasm)
   Thiamin [extracellular space] ⇌ Thiamin [periplasm]
   MetaNetX MNXR131128

87. L-threonine transport via diffusion (extracellular to periplasm)
   L-Threonine [extracellular space] ⇌ L-Threonine [periplasm]
   Rhea 35019, 35020; MetaNetX MNXR104852

88. Thiosulfate transport via diffusion (extracellular to periplasm)
   Thiosulfate [extracellular space] ⇌ Thiosulfate [periplasm]
   Genes: k141_91_flag_0_multi_246_0000_len_229253_219
   Rhea 32807, 32808; MetaNetX MNXR104966

89. L-valine transport via diffusion (extracellular to periplasm)
   L-Valine [extracellular space] ⇌ L-Valine [periplasm]
   Genes: k141_91_flag_0_multi_246_0000_len_229253_219
   Rhea 29703, 29704; MetaNetX MNXR105190

90. D-xylose transport via diffusion (extracellular to periplasm)
   D-Xylose [extracellular space] ⇌ D-Xylose [periplasm]
   MetaNetX MNXR105270

91. Zinc (Zn+2) transport via diffusion (extracellular to periplasm)
   Zinc [extracellular space] ⇌ Zinc [periplasm]
   Genes: k141_91_flag_0_multi_246_0000_len_229253_219
   Rhea 29351, 29352; MetaNetX MNXR105280